Roseibacterium-elongatum (paromita98/RECONSTRUCTION-OF-GENOME-SCALE-METABOLIC-MODEL): lipid IVA biosynthesis (Vibrio cholerae serogroup O1 El Tor)
Organism: Roseicyclus elongatus
6 reactions and 3 genes.

1. (R)-3-Hydroxytetradecanoly-[acyl-carrier-protein]:UDP-N-acetyl-glucosamine 3-O-(3-hydroxytetradecanoyl)transferase (rxn06729_c0), EC 2.3.1.129
   UDP-N-acetylglucosamine + HMA => UDP-3-O-(beta-hydroxymyristoyl)-N-acetylglucosamine + ACP  (cytosol)
   Genes: NZ_CP004372_1_2600964_2601746
   KEGG R04567; MetaNetX MNXR105028

2. UDP-3-O-[(3R)-3-hydroxymyristoyl]-N-acetylglucosamine amidohydrolase (rxn03146_c0), EC 3.5.1.108
   H2O + UDP-3-O-(beta-hydroxymyristoyl)-N-acetylglucosamine <=> Acetate + UDP-3-O-(beta-hydroxymyristoyl)-D-glucosamine  (cytosol)
   Genes: NZ_CP004372_1_3288502_3287651
   KEGG R04587; MetaNetX MNXR105110

3. (3R)-3-hydroxymyristoyl-[acyl-carrier protein]:UDP-3-O-[(3R)-3-hydroxymyristoyl]-alpha-D-glucosamine N-acetyltransferase (rxn06723_c0), EC 2.3.1.191
   UDP-3-O-(beta-hydroxymyristoyl)-D-glucosamine + HMA => H+ + UDP-2,3-bis(3-hydroxytetradecanoyl)glucosamine + ACP  (cytosol)
   KEGG R04550; MetaNetX MNXR105007

4. UDP-2,3-bis[(3R)-3-hydroxymyristoyl]-alpha-D-glucosamine 2,3-bis[(3R)-3-hydroxymyristoyl]-beta-D-glucosaminyl 1-phosphate phosphohydrolase (rxn03130_c0), EC 3.6.1.54
   H2O + UDP-2,3-bis(3-hydroxytetradecanoyl)glucosamine => 2 H+ + UMP + Lipid X  (cytosol)
   KEGG R04549; MetaNetX MNXR105170

5. UDP-2,3-bis(3-hydroxytetradecanoyl)glucosamine:2,3-bis-(3-hydroxytetradecanoyl)-alpha-D-glucosaminyl-1-phosphate 2,3-bis(3-hydroxytetradecanoyl)-glucosaminyltransferase (rxn03159_c0), EC 2.4.1.182
   UDP-2,3-bis(3-hydroxytetradecanoyl)glucosamine + Lipid X <=> UDP + Lipid A disaccharide  (cytosol)
   KEGG R04606; MetaNetX MNXR101119

6. ATP:2,3,2',3'-tetrakis(3-hydroxytetradecanoyl)-D-glucosaminyl-beta-D-1,6-glucosaminyl-alpha-phosphate 4-O'-phosphotransferase (rxn03181_c0), EC 2.7.1.130
   ATP + Lipid A disaccharide => H+ + ADP + Lipid IV(A)  (cytosol)
   Genes: NZ_CP004372_1_840692_841669
   KEGG R04657; MetaNetX MNXR104762

Genes: NZ_CP004372_1_3288502_3287651, NZ_CP004372_1_840692_841669, NZ_CP004372_1_2600964_2601746